Model Exported from COBRA Toolbox (Lishijiagg/GEMs-butyrate): Pyruvate metabolism
Organism: Bacteroides fragilis 638R
12 reactions and 14 genes.

reaction | equation | compartment | EC | gene rule | PMID
D_LACD: D-Lactate dehydrogenase irreversible | 2 Ferricytochrome c + D-lactate → 2 Ferrocytochrome C + 2 H+ + Pyruvate | cytoplasm | 1.1.2.4, 1.1.2.5 | 862962.26.peg.1485 | -
LDH_D: D-Lactate Dehydrogenase | D-lactate + NAD+ ⇌ H+ + NADH + Pyruvate | cytoplasm | 1.1.1.28 | 862962.26.peg.1485 | -
PFL: pyruvate formate lyase | CoA + Pyruvate → Acetyl-CoA + Formate | cytoplasm | 2.3.1.54 | 862962.26.peg.1353 or 862962.26.peg.4454 or 862962.26.peg.4453 or 862962.26.peg.1352 | -
ACCOACL: Acetyl-CoA:carbon-dioxide ligase (ADP-forming) | Acetyl-CoA + Carboxybiotin-carboxyl-carrier protein → Holocarboxylase (biotin covalent bound to Lys residue of apoC) + Malonyl-CoA | cytoplasm | 6.4.1.2 | (862962.26.peg.3489 or 862962.26.peg.1632) and (862962.26.peg.3489 or 862962.26.peg.1632) | -
POR4: Pyruvate-flavodoxin oxidoreductase (EC 1.2.7.-) | Acetyl-CoA + CO2 + Reduced ferredoxin ⇌ CoA + Oxidized ferredoxin + H+ + Pyruvate | cytoplasm | 1.2.7.1 | 862962.26.peg.3302 | -
POX: pyruvate oxidase | H2O + Pyruvate + Ubiquinone-8 → Acetate + CO2 + Ubiquinol-8 | cytoplasm | 1.2.2.2 | 862962.26.peg.3361 | -
ACKr: acetate kinase | Acetate + ATP ⇌ Acetyl phosphate + ADP | cytoplasm | 2.7.2.1 | 862962.26.peg.502 | -
PTAr: phosphotransacetylase | Acetyl-CoA + phosphate ⇌ Acetyl phosphate + CoA | cytoplasm | 2.3.1.8 | 862962.26.peg.501 | -
LDH_D2: D-lactate dehydrogenase | D-lactate + Ubiquinone-8 → Pyruvate + Ubiquinol-8 | cytoplasm | 1.1.2.4 | 862962.26.peg.1485 | -
ME2: Malic Enzyme (NADP) | L-malate + NADP+ → CO2 + NADPH + Pyruvate | cytoplasm | 1.1.1.40 | 862962.26.peg.3565 | -
MGSA: Methylglyoxal Synthase | Dihydroxyacetone phosphate → methylglyoxal + phosphate | cytoplasm | 4.2.3.3 | 862962.26.peg.3845 | -
LGTHL: Lactoylglutathione Lyase | Reduced glutathione + methylglyoxal → (R)-S-lactoylglutathionate(1-) | cytoplasm | 4.4.1.5 | 862962.26.peg.1476 | -

Genes: 862962.26.peg.3489, 862962.26.peg.1632, 862962.26.peg.502, 862962.26.peg.1485, 862962.26.peg.1476, 862962.26.peg.3565, 862962.26.peg.3845, 862962.26.peg.1353, 862962.26.peg.4454, 862962.26.peg.4453, 862962.26.peg.1352, 862962.26.peg.3302, 862962.26.peg.3361, 862962.26.peg.501